irreversible_cochliobolus_maize_leaf_community (niazchebuet/mazie_CH): Cofactor and Prosthetic Group Biosynthesis
Organism: an organism or community that the file does not name
35 reactions and 28 genes.
The model file names no subsystems; reactions are grouped by the subsystem or pathway that their identifiers have in BiGG, VMH, KEGG or MetaCyc, so a group may be only a fragment of its pathway.

1. Hexokinase (r5a), EC 2.7.1.1
   ATP + alpha-D-Glucose → ADP + alpha-D-Glucose 6-phosphate  (cytosol)
   Genes: 383626 or 199093
   Rhea 18437, 18438; KEGG R01965, R05634; MetaNetX MNXR105331, MNXR96558

2. Dihydroneopterin aldolase (r80), EC 4.1.2.25
   2-Amino-4-hydroxy-6-(D-erythro-1,2,3-trihydroxypropyl)-7,8-dihydropteridine → 2-Amino-4-hydroxy-6-hydroxymethyl-7,8-dihydropteridine + Glycolaldehyde  (cytosol)
   Genes: 227510
   Rhea 10540, 10541; KEGG R03504; MetaNetX MNXR125603

3. 6-Hydroxymethyl-7,8 dihydropterin pyrophosphokinase (r81), EC 2.7.6.3
   2-Amino-4-hydroxy-6-hydroxymethyl-7,8-dihydropteridine + ATP → 2-Amino-7,8-dihydro-4-hydroxy-6-(diphosphooxymethyl)pteridine + AMP  (cytosol)
   Genes: 227510
   Rhea 11412, 11413; KEGG R03503; MetaNetX MNXR100694

4. Dihydropteroate synthase (r84), EC 2.5.1.15
   4-Aminobenzoate + 2-Amino-7,8-dihydro-4-hydroxy-6-(diphosphooxymethyl)pteridine → Dihydropteroate + Pyrophosphate  (cytosol)
   Genes: 227510
   Rhea 19949, 19950; KEGG R03067; MetaNetX MNXR140085, MNXR143108

5. Pantoate-B-alanine ligase (r100), EC 6.3.2.1
   beta-Alanine + ATP + (R)-Pantoate → (R)-Pantothenate + AMP + Pyrophosphate  (cytosol)
   Genes: 359022
   Rhea 23584, 23585; KEGG R02237; MetaNetX MNXR105344, MNXR140043

6. Pantothenate kinase (r101), EC 2.7.1.33
   ATP + (R)-Pantothenate → D-4'-Phosphopantothenate + ADP  (cytosol)
   Genes: 189547
   Rhea 16373, 16374; KEGG R02971, R03018; MetaNetX MNXR103050, MNXR95885

7. adenosyl:methionine-8-amino-7-oxononanoate aminotransferase (r109), EC 2.6.1.62
   8-Amino-7-oxononanoate; KAPA + S-Adenosyl-L-methionine → 7,8-diaminononanoate; DAPA + S-Adenosyl-4-methylthio-2-oxobutanoate  (mitochondrion)
   Genes: 226360
   Rhea 16861, 16862; KEGG R03231; MetaNetX MNXR95806

8. Biotin synthase (r111), EC 2.8.1.6
   Dethiobiotin + Sulfur + 2 H+ + 2 S-Adenosyl-L-methionine → Biotin + 2 Deoxyadenosine + 2 L-Methionine  (mitochondrion)
   Genes: 312243
   MetaNetX MNXR138149, MNXR138150

9. Hexokinase(mannokinase) (r184a), EC 2.7.1.1
   D-Mannose + ATP → D-Mannose 6-phosphate + ADP  (cytosol)
   Genes: 199093
   Rhea 18437, 18438; KEGG R01965, R05634; MetaNetX MNXR105331, MNXR96558

10. Hexokinase (r186a), EC 2.7.1.1
   D-Fructose + ATP → ADP + beta-D-Fructose 6-phosphate  (cytosol)
   Genes: 199093
   Rhea 18437, 18438; KEGG R01965, R05634; MetaNetX MNXR105331, MNXR96558

11. Threonine synthase (r307), EC 4.2.3.1
   H2O + O-Phospho-L-homoserine → Orthophosphate + L-Threonine  (cytosol)
   Genes: 202543
   Rhea 10840, 10841; KEGG R01466, R05086; MetaNetX MNXR104846, MNXR95024

12. CTP synthase (r488), EC 6.3.4.2
   ATP + L-Glutamine + H2O + UTP → CTP + ADP + L-Glutamate + Orthophosphate  (cytosol)
   Genes: 203418
   Rhea 15889, 15890; KEGG R00256, R09978; MetaNetX MNXR100030, MNXR96492

13. Tetrahydrofolylpolyglutamate synthase (r88), EC 6.3.2.17
   ATP + L-Glutamate + Tetrahydrofolate → Tetrahydrofolyl-[Glu](n) + ADP + Orthophosphate  (cytosol)
   Genes: 217277
   Rhea 23584, 23585; KEGG R00942, R02237; MetaNetX MNXR140043, MNXR143412

14. CTP synthase (r489), EC 6.3.4.2
   ATP + Ammonia + UTP → ADP + CTP + Orthophosphate  (cytosol)
   Genes: 203418
   Rhea 15889, 15890; KEGG R00256, R09978; MetaNetX MNXR100030, MNXR96492

15. L-aminoacid oxidase (r544), EC 1.4.3.16
   L-Aspartate + Oxygen → Iminoaspartate + Hydrogen peroxide  (cytosol)
   Rhea 25876, 25877; KEGG R00481; MetaNetX MNXR96094, MNXR96095

16. Nicotinate mononucleotide pyrophosphorylase (r545), EC 2.4.2.19
   5-Phospho-alpha-D-ribose 1-diphosphate + Quinolinate → Nicotinate D-ribonucleotide + CO2 + Pyrophosphate  (cytosol)
   Genes: 369406
   Rhea 12733, 12734; KEGG R03348; MetaNetX MNXR101980

17. Nicotinamidase (r546), EC 3.5.1.19
   Nicotinamide + H2O → Nicotinate + Ammonia  (cytosol)
   Genes: 267677
   Rhea 14545, 14546; KEGG R01268; MetaNetX MNXR101977

18. NAD kinase (r550), EC 2.7.1.23
   ATP + NAD+ → ADP + NADP+  (cytosol)
   Genes: 200039 or 206235
   Rhea 18629, 18630; KEGG R00104; MetaNetX MNXR101882, MNXR101887

19. Prenyltransferase (r867), EC 2.5.1.1
   Dimethylallyl diphosphate + Isopentenyl diphosphate → Geranyl diphosphate + Pyrophosphate  (cytosol)
   Genes: 290573
   Rhea 21256, 21257; KEGG R01658, R03460; MetaNetX MNXR103226, MNXR97512

20. Farnesyl diphosphate synthetase (FPP synthetase) (r868), EC 2.5.1.10
   Geranyl diphosphate + Isopentenyl diphosphate → trans,trans-Farnesyl diphosphate + Pyrophosphate  (cytosol)
   Genes: 290573
   Rhea 19361, 19362; KEGG R00702, R02003; MetaNetX MNXR103264, MNXR99634

21. DNA-directed RNA polymerase (RNApolym), EC 2.7.7.6
   0.773 AMP + 7.423 ATP + 0.773 CMP + 0.931 GMP + 4.33 H2O + 0.616 UMP → Ribonucleic acid + 7.424 ADP + 7.424 Orthophosphate  (cytosol)
   Rhea 12913, 12914; KEGG R05222, R07770; MetaNetX MNXR101081, MNXR95216

22. 5-aminolevulinic acid dehydratase (r2014), EC 4.2.1.24
   2 5-aminolevulinic acid → Porphobilinogen + 2 H2O  (cytosol)
   Genes: 174447
   Rhea 24064, 24065; KEGG R00036; MetaNetX MNXR103095

23. Porphobilinogen deaminase (r2015), EC 2.5.1.61
   4 Intracellular protons + H2O + 4 Porphobilinogen → Preuroporphyrinogen; Hydroxymethylbilane + 4 Ammonium  (cytosol)
   Genes: 321186
   Rhea 13185, 13186; KEGG R00084; MetaNetX MNXR100658

24. Uroporphyrinogen III synthase (r2016), EC 4.2.1.75
   Preuroporphyrinogen; Hydroxymethylbilane → Uroporphyrinogen III + H2O  (cytosol)
   Genes: 214281
   Rhea 18965, 18966; KEGG R03165; MetaNetX MNXR105139

25. Uroporphyrinogen-III C-methyltransferase (r2017), EC 2.1.1.107
   2 S-Adenosyl-L-methionine + Uroporphyrinogen III → Precorrin-2 + 2 S-Adenosyl-L-homocysteine  (cytosol)
   Genes: 204612
   Rhea 32459, 32460; KEGG R03194; MetaNetX MNXR105137

26. Uroporphyrinogen decarboxylase (r2019), EC 4.1.1.37
   Uroporphyrinogen III → Coproporphyrinogen III + 4 CO2  (cytosol)
   Genes: 222635
   Rhea 19865, 19866; KEGG R03197, R04972; MetaNetX MNXR105140, MNXR105141

27. Coproporphyrinogen oxidase (r2021), EC 1.3.3.3
   Coproporphyrinogen III + Oxygen (mitochondrial) → Protoporphyrinogen IX + 2 CO2 + 2 Water (mitochondrial)  (mitochondrion)
   Genes: 365331
   Rhea 18257, 18258; KEGG R03220; MetaNetX MNXR96880, MNXR96883

28. Protoporphyrinogen oxidase (r2022), EC 1.3.3.4
   3 Oxygen (mitochondrial) + Protoporphyrinogen IX → 3 Hydrogen peroxide + Protoporphyrin IX  (mitochondrion)
   Genes: 203845
   MetaNetX MNXR103128, MNXR103130

29. Protoporphyrin ferrochelatase (r2024), EC 4.99.1.1
   Fe2+ + Protoporphyrin IX → Heme b + 2 H+  (mitochondrion)
   Genes: 204081
   Rhea 22584, 22585; KEGG R00310; MetaNetX MNXR99471

30. 4-hydroxybenzoate polyprenyltransferase (r2338), EC 2.5.1.39
   4-Hydroxybenzoic acid + all-trans-nonaprenyl diphosphate → 4-hydroxy-3-all-trans-nonaprenylbenzoic acid + Pyrophosphate  (cytosol)
   Genes: 274472
   Rhea 27782, 27783; KEGG R05615, R05616; MetaNetX MNXR100566, MNXR100569

31. GTP cyclohydrolase II (r2702), EC 3.5.4.25
   GTP + 3 H2O → 2,5-diamino-6-(1-D-ribosylamino)pyrimidin-4(3H)-one 5'-phosphate + Formate + Pyrophosphate  (cytosol)
   Genes: 206560
   Rhea 23704, 23705; KEGG R00425; MetaNetX MNXR100455

32. Riboflavin synthase (r2708), EC 2.5.1.9
   2 6,7-dimethyl-8-(1-D-ribityl)lumazine → 5-amino-6-(D-ribitylamino)uracil + Riboflavin  (cytosol)
   Genes: 210833
   Rhea 20772, 20773; KEGG R00066, R09248; MetaNetX MNXR102153, MNXR103430

33. NAD kinase (r2835), EC 2.7.1.23
   ATP (mitochondrial) + NAD+ (mitochondrial) → ADP (mitochondrial) + NADP+ (mitochondrial)  (mitochondrion)
   Genes: 200039 or 206235
   Rhea 18629, 18630; KEGG R00104; MetaNetX MNXR101882, MNXR101887

34. Sirohydrochlorin ferrochelatase (r2850), EC 4.99.1.4
   Fe2+ + Sirohydrochlorin → Siroheme + 2 Intracellular protons  (cytosol)
   Genes: 232628
   Rhea 24360, 24361; KEGG R02864; MetaNetX MNXR104375

35. Thiamin phosphate synthase (r2326), EC 2.5.1.3
   4-amino-2-methyl-5-phosphooxymethylpyrimidine + 5-(2-Hydroxyethyl)-4-methylthiazole phosphate; 4-Methyl-5-(2-phosphooxyethyl)thiazole + Intracellular protons → Thiamine monophosphate + Orthophosphate  (cytosol)
   Genes: 219941
   Rhea 27782, 27783; KEGG R05615, R05616; MetaNetX MNXR100566, MNXR100569

Genes: 383626, 199093, 227510, 217277, 359022, 189547, 226360, 312243, 202543, 203418, 369406, 267677, 200039, 206235, 290573, 174447, 321186, 214281, 204612, 222635, 365331, 203845, 204081, 219941, 274472, 206560, 210833, 232628